The Consensus Genome-Scale Metabolic Model of Yeast (hongzhonglu/digital_cell_course): Porphyrin and chlorophyll metabolism
Organism: Saccharomyces cerevisiae S288C
13 reactions and 22 genes.

1. 5-aminolevulinate synthase, EC 2.3.1.37
   H+ + L-glycine + succinyl-CoA -> 5-aminolevulinate + CO2 + CoA  (mitochondrion)
   Genes: HEM1 [YDR232W]

2. porphobilinogen synthase, EC 4.2.1.24
   2 5-aminolevulinate -> H+ + 2 H2O + porphobilinogen  (cytoplasm)
   Genes: HEM2 [YGL040C]

3. hydroxymethylbilane synthase, EC 2.5.1.61
   H2O + 4 porphobilinogen -> 4 ammonium + preuroporphyrinogen  (cytoplasm)
   Genes: HEM3 [YDL205C]

4. uroporphyrinogen-III synthase, EC 4.2.1.75
   preuroporphyrinogen -> H2O + uroporphyrinogen III  (cytoplasm)
   Genes: HEM4 [YOR278W]

5. uroporphyrinogen decarboxylase (uroporphyrinogen III), EC 4.1.1.37
   4 H+ + uroporphyrinogen III -> 4 CO2 + coproporphyrinogen III  (cytoplasm)
   Genes: HEM12 [YDR047W]

6. coproporphyrinogen oxidase (O2 required), EC 1.3.3.3
   coproporphyrinogen III + 2 H+ + oxygen -> 2 CO2 + 2 H2O + protoporphyrinogen  (cytoplasm)
   Genes: HEM13 [YDR044W]

7. protoporphyrinogen oxidase, EC 1.3.3.4
   3 oxygen + 2 protoporphyrinogen -> 6 H2O + 2 protoporphyrin  (mitochondrion)
   Genes: HEM14 [YER014W]

8. ferrochelatase, EC 4.99.1.1
   iron(2+) + protoporphyrin -> ferroheme b + 2 H+  (mitochondrion)
   Genes: HEM15 [YOR176W]

9. Heme O synthase, EC 2.5.1.-
   farnesyl diphosphate + ferroheme b + H2O -> diphosphate + heme o  (mitochondrion)
   Genes: COX10 [YPL172C]
   Evidence: PMID 11788607

10. heme O monooxygenase, EC 1.18.1.6
   heme o + NADH + oxygen -> H2O + heme a + NAD  (mitochondrion)
   Genes: COX15 [YER141W] or (ARH1 [YDR376W] and YAH1 [YPL252C])
   Evidence: PMID 11788607

11. Cytochrome c apocytochrome-c-lyase, EC 4.4.1.17, 4.4.1.-
   Cytochrome c <-> ferroheme b + Apocytochrome c  (mitochondrion)
   Genes: CYC3 [YAL039C] or CYT2 [YKL087C]
   Note: added after new annotation (PR #142) | MetaNetX ID curated (PR #220)

12. Fe(II):oxygen oxidoreductase; Fe2+:oxygen oxidoreductase, EC 1.16.3.1
   4 H+ + 4 iron(2+) + oxygen <-> 2 H2O + 4 iron(3+)  (mitochondrion)
   Genes: YFH1 [YDL120W]
   Note: added after new annotation (PR #142)

13. Fe(II):NADP+ oxidoreductase, EC 1.16.1.7
   NADPH [cytoplasm] + 2 iron(3+) [extracellular] <-> H+ [cytoplasm] + 2 iron(2+) [cytoplasm] + NADP(+) [cytoplasm]
   Genes: FRE8 [YLR047C] or FRE2 [YKL220C] or FRE1 [YLR214W] or FRE4 [YNR060W] or FRE7 [YOL152W] or FRE3 [YOR381W] or FRE5 [YOR384W]
   Note: added after new annotation (PR #142)

Genes: HEM1, HEM13, HEM15, COX15, ARH1, YAH1, COX10, HEM3, HEM2, HEM14, HEM12, HEM4, CYC3, CYT2, YFH1, FRE8, FRE2, FRE1, FRE4, FRE7, FRE3, FRE5